One subsystem of Product (YiannisVasilas/Project), a genome-scale metabolic model of an organism or community that the file does not name: 5 reactions and 10 genes.
The model file names no subsystems; reactions are grouped by the subsystem or pathway that their identifiers have in BiGG, VMH, KEGG or MetaCyc, so a group may be only a fragment of its pathway.

reaction | equation | compartment | EC | gene rule | PMID
phosphoribulokinase | ATP + D-Ribulose5-phosphate <=> ADP + H + D-Ribulose1,5-bisphosphate | cytosol | 2.7.1.19 | 107_31 or 112_123 | -
ribulose bisophosphate carboxylase | CO2 + H2O + D-Ribulose1,5-bisphosphate => 2 3-Phospho-D-glycerate + 2 H | cytosol | 4.1.1.39 | 107_28 or 112_127 or 107_29 | -
Sedoheptulose-bisphosphatase | H2O + Sedoheptulose1,7-bisphosphate => Orthophosphate + Sedoheptulose7-phosphate | cytosol | 3.1.3.11, 3.1.3.37 | 132_24 | -
fructose-bisphosphate aldolase | Sedoheptulose1,7-bisphosphate <=> Glyceronephosphate + D-Erythrose4-phosphate | cytosol | 4.1.2, 4.1.2.13 | 112_126 or 107_30 or 111_235 | -
pyruvate phosphate dikinase | ATP + Orthophosphate + Pyruvate => AMP + H + Phosphoenolpyruvate + Diphosphate | cytosol | 2.7.9.1 | 110_17 | -

Subsystem: Carbon fixation